# Biosynthesis of secondary metabolites - Corynebacterium phocae (part 2 of 2)
KEGG pathway cpho01110
Organism: Corynebacterium phocae (Prokaryotes > Bacteria > Actinomycetota > Corynebacterium)
Derived from the reference map by orthology, which does not show that the pathway is active here.

[Further reactions]
- Acetaldehyde <=> Acetate. Acetaldehyde + NADP+ + H2O <=> Acetate + NADPH + H+ (R00711, EC 1.2.1.-). Catalysed by aldehyde dehydrogenase: CPHO_11070.
- Malonyl-CoA <=> Dodecanoyl-[acyl-carrier protein]. Malonyl-CoA + Acetyl-CoA <=> Dodecanoyl-[acyl-carrier protein] (R11671). Catalysed by 3-oxoacyl-[acyl-carrier protein] reductase: fabG (CPHO_00410).
- Pyruvate <=> Phosphoenolpyruvate. ATP + Pyruvate <=> ADP + Phosphoenolpyruvate (R00200, EC 2.7.1.40). Catalysed by pyruvate kinase: CPHO_04530.
- Pyruvate <=> Acetyl-CoA. Pyruvate + CoA + NAD+ <=> Acetyl-CoA + CO2 + NADH + H+ (R00209, EC 1.2.1.104). Catalysed by pyruvate dehydrogenase E1 component: CPHO_03765; dihydrolipoyl dehydrogenase: CPHO_01305; pyruvate dehydrogenase E2 component (dihydrolipoyllysine-residue acetyltransferase): CPHO_04045.
- Oxaloacetate <=> Phosphoenolpyruvate. GTP + Oxaloacetate <=> GDP + Phosphoenolpyruvate + CO2 (R00431, EC 4.1.1.32). Catalysed by phosphoenolpyruvate carboxykinase (GTP): CPHO_11365.
- Oxaloacetate <=> Phosphoenolpyruvate. ITP + Oxaloacetate <=> IDP + Phosphoenolpyruvate + CO2 (R00726, EC 4.1.1.32). Catalysed by phosphoenolpyruvate carboxykinase (GTP): CPHO_11365.
- L-Tyrosine <=> 3-(4-Hydroxyphenyl)pyruvate. L-Tyrosine + 2-Oxoglutarate <=> 3-(4-Hydroxyphenyl)pyruvate + L-Glutamate (R00734, EC 2.6.1.9). Catalysed by histidinol-phosphate aminotransferase: CPHO_00760, CPHO_04470, CPHO_12120.
- Isopentenyl diphosphate + Geranyl diphosphate <=> 2-cis,6-trans-Farnesyl diphosphate. Geranyl diphosphate + Isopentenyl diphosphate <=> 2-cis,6-trans-Farnesyl diphosphate + Diphosphate (R08528, EC 2.5.1.68). Catalysed by short-chain Z-isoprenyl diphosphate synthase: CPHO_08120.
- Dimethylallyl diphosphate <=> tRNA containing 6-isopentenyladenosine. Dimethylallyl diphosphate + tRNA adenine <=> Diphosphate + tRNA containing 6-isopentenyladenosine (R01122, EC 2.5.1.75). Catalysed by tRNA dimethylallyltransferase: CPHO_05100.
- Dimethylallyl diphosphate <=> 1-Hydroxy-2-methyl-2-butenyl 4-diphosphate. Dimethylallyl diphosphate + 2 Oxidized ferredoxin + H2O <=> 1-Hydroxy-2-methyl-2-butenyl 4-diphosphate + 2 Reduced ferredoxin + 2 H+ (R08210, EC 1.17.7.4). Catalysed by 4-hydroxy-3-methylbut-2-en-1-yl diphosphate reductase: CPHO_08025.
- (2S,3S)-2,3-Dihydro-2,3-dihydroxybenzoate <=> 2,3-Dihydroxybenzoate. (2S,3S)-2,3-Dihydro-2,3-dihydroxybenzoate + NAD+ <=> 2,3-Dihydroxybenzoate + NADH + H+ (R01505, EC 1.3.1.28). Catalysed by 2,3-dihydro-2,3-dihydroxybenzoate dehydrogenase: CPHO_11155.
- 2,3-Dihydroxybenzoate <=> Enterochelin. 6 ATP + 3 2,3-Dihydroxybenzoate + 3 L-Serine <=> Enterochelin + 6 AMP + 6 Diphosphate (R07644, EC 6.3.2.14). Catalysed by enterobactin synthetase component D / holo-[acyl-carrier protein] synthase: CPHO_04935; 2,3-dihydroxybenzoate---[aryl-carrier protein] ligase: entE (CPHO_11140); L-serine---[L-seryl-carrier protein] ligase: CPHO_11125.
- (S)-2-Acetolactate <=> (R)-Acetoin. (S)-2-Acetolactate <=> (R)-Acetoin + CO2 (R02948, EC 4.1.1.5). Catalysed by acetolactate decarboxylase: CPHO_00555.
- L-Valine <=> 3-Methyl-2-oxobutanoic acid. L-Valine + Pyruvate <=> 3-Methyl-2-oxobutanoic acid + L-Alanine (R01215, EC 2.6.1.66). Catalysed by alanine-synthesizing transaminase: CPHO_11175.
- 2-Oxoglutarate <=> Succinyl-CoA. 2-Oxoglutarate + CoA + NAD+ <=> Succinyl-CoA + CO2 + NADH + H+ (R08549, EC 1.2.1.105). Catalysed by dihydrolipoyl dehydrogenase: CPHO_01305; multifunctional 2-oxoglutarate metabolism enzyme: kgd (CPHO_07795).
- L-Glutamate <=> L-Glutamyl 5-phosphate. ATP + L-Glutamate <=> ADP + L-Glutamyl 5-phosphate (R00239, EC 2.7.2.11). Catalysed by glutamate 5-kinase: CPHO_03280.
- L-Glutamate <=> N-Acetyl-L-glutamate. Acetyl-CoA + L-Glutamate <=> CoA + N-Acetyl-L-glutamate (R00259, EC 2.3.1.1). Catalysed by glutamate N-acetyltransferase / amino-acid N-acetyltransferase: CPHO_06435; N-acetylglutamate synthase: CPHO_10855.
- N-Acetyl-L-glutamate <=> N-Acetyl-L-glutamate 5-phosphate. ATP + N-Acetyl-L-glutamate <=> ADP + N-Acetyl-L-glutamate 5-phosphate (R02649, EC 2.7.2.8). Catalysed by acetylglutamate kinase: CPHO_06430.
- Uroporphyrinogen I <=> Coproporphyrinogen I. Uroporphyrinogen I <=> Coproporphyrinogen I + 4 CO2 (R04972, EC 4.1.1.37). Catalysed by uroporphyrinogen decarboxylase: CPHO_01675.
- Coproporphyrinogen III <=> Coproporphyrin III. Coproporphyrinogen III + 3 Oxygen <=> Coproporphyrin III + 3 Hydrogen peroxide (R04178, EC 1.3.3.15). Catalysed by protoporphyrinogen/coproporphyrinogen III oxidase: CPHO_01680.
- Heme <=> Heme O. Heme + H2O + trans,trans-Farnesyl diphosphate <=> Heme O + Diphosphate (R07411, EC 2.5.1.141). Catalysed by heme o synthase: CPHO_05855.
- Heme O <=> Heme A. Heme O + H2O + 2 Acceptor <=> Heme A + 2 Reduced acceptor (R07412, EC 1.17.99.9). Catalysed by heme a synthase: CPHO_05865.
- Heme <=> Biliverdin. Heme + 6 Reduced ferredoxin + 3 Oxygen + 6 H+ <=> Biliverdin + Fe2+ + CO + 6 Oxidized ferredoxin + 3 H2O (R11579, EC 1.14.15.20). Catalysed by heme oxygenase (biliverdin-producing, ferredoxin): CPHO_00285.
- 3-Phospho-D-glycerate <=> 3-Phospho-D-glyceroyl phosphate. ATP + 3-Phospho-D-glycerate <=> ADP + 3-Phospho-D-glyceroyl phosphate (R01512, EC 2.7.2.3). Catalysed by phosphoglycerate kinase: pgk (CPHO_05815).
- 3-Phospho-D-glycerate <=> 3-Phosphonooxypyruvate. 3-Phospho-D-glycerate + NAD+ <=> 3-Phosphonooxypyruvate + NADH + H+ (R01513, EC 1.1.1.95). Catalysed by D-3-phosphoglycerate dehydrogenase / 2-oxoglutarate reductase: CPHO_06955.
- L-Serine <=> Pyruvate. L-Serine <=> Pyruvate + Ammonia (R00220, EC 4.3.1.17, 4.3.1.19). Catalysed by L-serine dehydratase: CPHO_05535; threonine dehydratase: CPHO_04410.
- O-Phospho-L-serine <=> 3-Phosphonooxypyruvate. O-Phospho-L-serine + 2-Oxoglutarate <=> 3-Phosphonooxypyruvate + L-Glutamate (R04173, EC 2.6.1.52). Catalysed by phosphoserine aminotransferase: CPHO_09185.
- L-Cystathionine <=> L-Homocysteine. L-Cystathionine + H2O <=> L-Homocysteine + Ammonia + Pyruvate (R01286, EC 4.4.1.13). Catalysed by cysteine-S-conjugate beta-lyase: CPHO_03440.
- 2-(2'-Methylthio)ethylmalic acid <=> 3-(2'-Methylthio)ethylmalic acid (R08620, EC 4.2.1.170). Catalysed by 3-isopropylmalate/(R)-2-methylmalate dehydratase large subunit: CPHO_06660.
- 2-Oxo-5-methylthiopentanoic acid <=> Homomethionine. 2-Oxo-5-methylthiopentanoic acid + L-Amino acid <=> Homomethionine + 2-Oxo acid (R08622, EC 2.6.1.-). Catalysed by branched-chain amino acid aminotransferase: CPHO_04060.
- L-Homocysteine <=> L-Methionine. 5-Methyltetrahydropteroyltri-L-glutamate + L-Homocysteine <=> Tetrahydropteroyltri-L-glutamate + L-Methionine (R04405, EC 2.1.1.14). Catalysed by 5-methyltetrahydropteroyltriglutamate--homocysteine methyltransferase: CPHO_00110.
- D-Glycerate <=> 2-Phospho-D-glycerate. D-Glycerate + ATP <=> 2-Phospho-D-glycerate + ADP (R08572, EC 2.7.1.165). Catalysed by glycerate 2-kinase: CPHO_04550.
- 2-Phospho-D-glycerate <=> Phosphoenolpyruvate. 2-Phospho-D-glycerate <=> Phosphoenolpyruvate + H2O (R00658, EC 4.2.1.11). Catalysed by enolase 1/2/3: eno (CPHO_08175).
- 2-Phospho-D-glycerate <=> 3-Phospho-D-glycerate (R01518, EC 5.4.2.11). Catalysed by 2,3-bisphosphoglycerate-dependent phosphoglycerate mutase: gpmA (CPHO_01595).
- Ammonia <=> L-Glutamine. L-Glutamine + H2O <=> L-Glutamate + Ammonia (R00256, EC 3.5.1.2, 6.3.5.5). Catalysed by glutaminase: CPHO_03000; carbamoyl-phosphate synthase large subunit: carB; carbamoyl-phosphate synthase small subunit: CPHO_05695; phosphoribosylformylglycinamidine synthase subunit PurQ / glutaminase: CPHO_02430.
- L-Proline <=> (S)-1-Pyrroline-5-carboxylate. L-Proline + NAD+ <=> (S)-1-Pyrroline-5-carboxylate + NADH + H+ (R01248, EC 1.5.1.2). Catalysed by pyrroline-5-carboxylate reductase: CPHO_01625.
- L-Proline <=> (S)-1-Pyrroline-5-carboxylate. L-Proline + NADP+ <=> (S)-1-Pyrroline-5-carboxylate + NADPH + H+ (R01251, EC 1.5.1.2). Catalysed by pyrroline-5-carboxylate reductase: CPHO_01625.
- L-Proline <=> (S)-1-Pyrroline-5-carboxylate. L-Proline + Quinone <=> (S)-1-Pyrroline-5-carboxylate + Hydroquinone (R01253, EC 1.5.5.2). Catalysed by RHH-type transcriptional regulator, proline utilization regulon repressor / proline dehydrogenase / delta 1-pyrroline-5-carboxylate dehydrogenase: CPHO_09675.
- ATP + Glycerol <=> ADP + sn-Glycerol 3-phosphate (R00847, EC 2.7.1.30). Catalysed by glycerol kinase: glpK (CPHO_11600).
- Links sn-Glycerol 3-phosphate and Glycerol. sn-Glycerol 3-phosphate + H2O <=> Glycerol + Orthophosphate (R00841, EC 3.1.3.21). Catalysed by glycerol-1-phosphatase: CPHO_06365.
- Links Triacylglycerol and 1,2-Diacyl-sn-glycerol. Triacylglycerol + H2O <=> 1,2-Diacyl-sn-glycerol + Fatty acid (R02250, EC 3.1.1.3). Catalysed by triacylglycerol lipase: CPHO_00270.
- Phosphatidate <=> CDP-diacylglycerol. CTP + Phosphatidate <=> Diphosphate + CDP-diacylglycerol (R01799, EC 2.7.7.41). Catalysed by phosphatidate cytidylyltransferase: CPHO_04800.
- Phosphatidate <=> 1-Acyl-sn-glycerol 3-phosphate. Phosphatidate + CoA <=> 1-Acyl-sn-glycerol 3-phosphate + Acyl-CoA (R02241, EC 2.3.1.51). Catalysed by 1-acyl-sn-glycerol-3-phosphate acyltransferase: CPHO_04135.
- Links Triacylglycerol and 1,2-Diacyl-sn-glycerol. Triacylglycerol + CoA <=> 1,2-Diacyl-sn-glycerol + Acyl-CoA (R02251, EC 2.3.1.20). Catalysed by diacylglycerol O-acyltransferase / trehalose O-mycolyltransferase / mycolyltransferase Ag85: CPHO_01295, CPHO_02440, CPHO_03395, CPHO_11460.
- ADP <=> ATP. ATP + NDP <=> ADP + Nucleoside triphosphate (R00331, EC 2.7.4.6). Catalysed by nucleoside-diphosphate kinase: CPHO_03225.
- L-Glutamate 5-semialdehyde <=> L-Glutamyl 5-phosphate. L-Glutamate 5-semialdehyde + Orthophosphate + NADP+ <=> L-Glutamyl 5-phosphate + NADPH + H+ (R03313, EC 1.2.1.41). Catalysed by glutamate-5-semialdehyde dehydrogenase: CPHO_03310.
- N-Acetyl-L-glutamate 5-semialdehyde <=> N-Acetyl-L-glutamate 5-phosphate. N-Acetyl-L-glutamate 5-semialdehyde + Orthophosphate + NADP+ <=> N-Acetyl-L-glutamate 5-phosphate + NADPH + H+ (R03443, EC 1.2.1.38). Catalysed by N-acetyl-gamma-glutamyl-phosphate reductase: CPHO_06440.
- sn-Glycerol 3-phosphate <=> Glycerone phosphate. sn-Glycerol 3-phosphate + NAD+ <=> Glycerone phosphate + NADH + H+ (R00842, EC 1.1.1.94). Catalysed by glycerol-3-phosphate dehydrogenase (NAD(P)+): CPHO_06645.
- sn-Glycerol 3-phosphate <=> Glycerone phosphate. sn-Glycerol 3-phosphate + NADP+ <=> Glycerone phosphate + NADPH + H+ (R00844, EC 1.1.1.94). Catalysed by glycerol-3-phosphate dehydrogenase (NAD(P)+): CPHO_06645.
- sn-Glycerol 3-phosphate <=> Glycerone phosphate. sn-Glycerol 3-phosphate + FAD <=> Glycerone phosphate + FADH2 (R00848, EC 1.1.5.3). Catalysed by glycerol-3-phosphate dehydrogenase: CPHO_11605.
- D-Ribulose 5-phosphate <=> D-Xylulose 5-phosphate (R01529, EC 5.1.3.1). Catalysed by ribulose-phosphate 3-epimerase: CPHO_05760.
- 2-Polyprenyl-6-methoxy-1,4-benzoquinone <=> 2-Polyprenyl-3-methyl-6-methoxy-1,4-benzoquinone. 2-Polyprenyl-6-methoxy-1,4-benzoquinone + S-Adenosyl-L-methionine <=> 2-Polyprenyl-3-methyl-6-methoxy-1,4-benzoquinone + S-Adenosyl-L-homocysteine (R08774). Catalysed by demethylmenaquinone methyltransferase / 2-methoxy-6-polyprenyl-1,4-benzoquinol methylase: CPHO_01815.
- D-Fructose 6-phosphate <=> D-Fructose 1,6-bisphosphate. ATP + D-Fructose 6-phosphate <=> ADP + D-Fructose 1,6-bisphosphate (R00756, EC 2.7.1.11). Catalysed by ATP-dependent phosphofructokinase / diphosphate-dependent phosphofructokinase: CPHO_07330.
- D-Fructose 1,6-bisphosphate <=> Glycerone phosphate + D-Glyceraldehyde 3-phosphate (R01068, EC 4.1.2.13). Catalysed by fructose-bisphosphate aldolase, class II: CPHO_10990.
- D-Glyceraldehyde 3-phosphate <=> Glycerone phosphate (R01015, EC 5.3.1.1). Catalysed by triosephosphate isomerase (TIM): CPHO_05820.
- D-Glyceraldehyde 3-phosphate <=> 3-Phospho-D-glyceroyl phosphate. D-Glyceraldehyde 3-phosphate + Orthophosphate + NAD+ <=> 3-Phospho-D-glyceroyl phosphate + NADH + H+ (R01061, EC 1.2.1.12). Catalysed by glyceraldehyde 3-phosphate dehydrogenase (phosphorylating): CPHO_05810, CPHO_08610.
- D-Glyceraldehyde 3-phosphate + D-Fructose 6-phosphate <=> D-Erythrose 4-phosphate + D-Xylulose 5-phosphate. D-Fructose 6-phosphate + D-Glyceraldehyde 3-phosphate <=> D-Erythrose 4-phosphate + D-Xylulose 5-phosphate (R01067, EC 2.2.1.1). Catalysed by transketolase: CPHO_05850.
- D-Glyceraldehyde 3-phosphate + Sedoheptulose 7-phosphate <=> D-Xylulose 5-phosphate + D-Ribose 5-phosphate. Sedoheptulose 7-phosphate + D-Glyceraldehyde 3-phosphate <=> D-Ribose 5-phosphate + D-Xylulose 5-phosphate (R01641, EC 2.2.1.1). Catalysed by transketolase: CPHO_05850.
- D-Ribose 5-phosphate <=> 5-Phospho-alpha-D-ribose 1-diphosphate. ATP + D-Ribose 5-phosphate <=> AMP + 5-Phospho-alpha-D-ribose 1-diphosphate (R01049, EC 2.7.6.1). Catalysed by ribose-phosphate pyrophosphokinase: CPHO_08585.
- D-Ribose 5-phosphate <=> D-Ribulose 5-phosphate (R01056, EC 5.3.1.6). Catalysed by ribose 5-phosphate isomerase B: CPHO_03155.
- D-Glyceraldehyde 3-phosphate + Sedoheptulose 7-phosphate <=> D-Erythrose 4-phosphate + D-Fructose 6-phosphate. Sedoheptulose 7-phosphate + D-Glyceraldehyde 3-phosphate <=> D-Erythrose 4-phosphate + D-Fructose 6-phosphate (R08575, EC 2.2.1.2). Catalysed by transaldolase: CPHO_05845.
- D-Fructose 6-phosphate <=> D-Fructose 1,6-bisphosphate. D-Fructose 1,6-bisphosphate + H2O <=> D-Fructose 6-phosphate + Orthophosphate (R00762, EC 3.1.3.11). Catalysed by fructose-1,6-bisphosphatase II: glpX (CPHO_08050).
- D-Fructose 6-phosphate <=> D-Fructose 1,6-bisphosphate. Diphosphate + D-Fructose 6-phosphate <=> Orthophosphate + D-Fructose 1,6-bisphosphate (R00764, EC 2.7.1.90). Catalysed by ATP-dependent phosphofructokinase / diphosphate-dependent phosphofructokinase: CPHO_07330.
- 2-Oxoadipate <=> Glutaryl-CoA. 2-Oxoadipate + CoA + NAD+ <=> Glutaryl-CoA + CO2 + NADH + H+ (R01933, EC 1.2.1.-). Catalysed by dihydrolipoyl dehydrogenase: CPHO_01305.
- Glutaryl-CoA <=> Crotonoyl-CoA. Glutaryl-CoA + Electron-transferring flavoprotein <=> Crotonoyl-CoA + Reduced electron-transferring flavoprotein + CO2 (R02488, EC 1.3.8.6). Catalysed by glutaryl-CoA dehydrogenase: CPHO_06825.
- Indole <=> L-Tryptophan. L-Serine + Indole <=> L-Tryptophan + H2O (R00674, EC 4.2.1.20). Catalysed by tryptophan synthase alpha chain: CPHO_12070; tryptophan synthase beta chain: CPHO_12065.
- Propanoyl-CoA <=> (S)-Methylmalonyl-CoA. ATP + Propanoyl-CoA + HCO3- <=> ADP + Orthophosphate + (S)-Methylmalonyl-CoA (R01859, EC 6.4.1.3). Catalysed by acetyl-CoA/propionyl-CoA/long-chain acyl-CoA carboxylase, biotin carboxylase, biotin carboxyl carrier protein: CPHO_09795; propionyl-CoA/long-chain acyl-CoA carboxylase carboxyl transferase subunit: CPHO_09760, CPHO_09765; acyl-CoA carboxylase epsilon subunit: CPHO_09770.
- Prephenate <=> 3-(4-Hydroxyphenyl)pyruvate. Prephenate + NAD+ <=> 3-(4-Hydroxyphenyl)pyruvate + CO2 + NADH + H+ (R01728, EC 1.3.1.12). Catalysed by prephenate dehydrogenase: CPHO_00800.
- Isocitrate <=> Oxalosuccinate. Isocitrate + NADP+ <=> Oxalosuccinate + NADPH + H+ (R01899, EC 1.1.1.42). Catalysed by isocitrate dehydrogenase: CPHO_09895.
- Oxalosuccinate <=> 2-Oxoglutarate. Oxalosuccinate <=> 2-Oxoglutarate + CO2 (R00268, EC 1.1.1.42). Catalysed by isocitrate dehydrogenase: CPHO_09895.
- (S)-Malate <=> Oxaloacetate. (S)-Malate + Quinone <=> Oxaloacetate + Hydroquinone (R00361, EC 1.1.5.4). Catalysed by malate dehydrogenase (quinone): CPHO_04865.
- (S)-Malate <=> Fumarate. (S)-Malate <=> Fumarate + H2O (R01082, EC 4.2.1.2). Catalysed by fumarate hydratase, class II: aspA (CPHO_08055).
- D-Glucose 1-phosphate <=> alpha-D-Glucose 6-phosphate (R00959, EC 5.4.2.2). Catalysed by phosphoglucomutase: CPHO_02715.
- alpha-D-Glucose 6-phosphate <=> beta-D-Glucose 6-phosphate (R02739, EC 5.3.1.9). Catalysed by glucose-6-phosphate isomerase: CPHO_08910.
- beta-D-Glucose 6-phosphate <=> D-Glucono-1,5-lactone 6-phosphate. beta-D-Glucose 6-phosphate + NADP+ <=> D-Glucono-1,5-lactone 6-phosphate + NADPH + H+ (R02736, EC 1.1.1.363, 1.1.1.49). Catalysed by glucose-6-phosphate 1-dehydrogenase: CPHO_05840.
- D-Glucono-1,5-lactone 6-phosphate <=> 6-Phospho-D-gluconate. D-Glucono-1,5-lactone 6-phosphate + H2O <=> 6-Phospho-D-gluconate (R02035, EC 3.1.1.31). Catalysed by 6-phosphogluconolactonase: CPHO_05830.
- 6-Phospho-D-gluconate <=> D-Ribulose 5-phosphate. 6-Phospho-D-gluconate + NADP+ <=> D-Ribulose 5-phosphate + CO2 + NADPH + H+ (R01528, EC 1.1.1.44). Catalysed by 6-phosphogluconate dehydrogenase: CPHO_06210.
- 6-Phospho-D-gluconate <=> D-Ribulose 5-phosphate. 6-Phospho-D-gluconate + NAD+ <=> D-Ribulose 5-phosphate + CO2 + NADH + H+ (R10221, EC 1.1.1.343). Catalysed by 6-phosphogluconate dehydrogenase: CPHO_06210.
- beta-D-Glucose 6-phosphate <=> D-Glucono-1,5-lactone 6-phosphate. beta-D-Glucose 6-phosphate + NAD+ <=> D-Glucono-1,5-lactone 6-phosphate + NADH + H+ (R10907, EC 1.1.1.363). Catalysed by glucose-6-phosphate 1-dehydrogenase: CPHO_05840.
- alpha-D-Glucose 6-phosphate <=> beta-D-Fructose 6-phosphate (R02740, EC 5.3.1.9). Catalysed by glucose-6-phosphate isomerase: CPHO_08910.
- alpha-D-Glucose 6-phosphate <=> D-Fructose 6-phosphate (R13199, EC 5.3.1.9). Catalysed by glucose-6-phosphate isomerase: CPHO_08910.
- D-Glucose 1-phosphate <=> D-Glucose 6-phosphate (R08639, EC 5.4.2.2). Catalysed by phosphoglucomutase: CPHO_02715.
- D-Glucose 6-phosphate <=> D-Glucose. ATP + D-Glucose <=> ADP + D-Glucose 6-phosphate (R00299, EC 2.7.1.2). Catalysed by glucokinase: CPHO_04130, CPHO_04325.
- D-Glucose 6-phosphate <=> D-Fructose 6-phosphate (R00771, EC 5.3.1.9). Catalysed by glucose-6-phosphate isomerase: CPHO_08910.
- 1D-myo-Inositol 3-phosphate <=> myo-Inositol. 1D-myo-Inositol 3-phosphate + H2O <=> myo-Inositol + Orthophosphate (R01187, EC 3.1.3.25). Catalysed by myo-inositol-1(or 4)-monophosphatase: CPHO_04500, CPHO_05270.
- Starch <=> D-Glucose 1-phosphate. Starch + Orthophosphate <=> Amylose + D-Glucose 1-phosphate (R02111, EC 2.4.1.1). Catalysed by glycogen phosphorylase: CPHO_04535; 4-alpha-glucanotransferase: CPHO_03465; pullulanase: CPHO_10610.
- Starch <=> Maltose + Dextrin. Starch <=> Dextrin + Maltose (R02112, EC 3.2.1.1). Catalysed by maltose alpha-D-glucosyltransferase / alpha-amylase: CPHO_09755.
- Maltodextrin <=> Maltose. Maltodextrin + H2O <=> Maltose (R11262, EC 3.2.1.1). Catalysed by maltose alpha-D-glucosyltransferase / alpha-amylase: CPHO_09755.
- L-Homoserine <=> O-Succinyl-L-homoserine. Succinyl-CoA + L-Homoserine <=> CoA + O-Succinyl-L-homoserine (R01777, EC 2.3.1.46). Catalysed by homoserine O-acetyltransferase/O-succinyltransferase: CPHO_09980.
- Succinate <=> Fumarate. Quinone + Succinate <=> Hydroquinone + Fumarate (R02164, EC 1.3.5.1). Catalysed by succinate dehydrogenase flavoprotein subunit: sdhA (CPHO_01340); succinate dehydrogenase iron-sulfur subunit: CPHO_01345; succinate dehydrogenase cytochrome b subunit: CPHO_01335.
- Succinate <=> Succinyl-CoA. Succinyl-CoA + Acetate <=> Acetyl-CoA + Succinate (R10343, EC 2.8.3.18). Catalysed by succinyl-CoA:acetate CoA-transferase: CPHO_02535.
- L-Threonine <=> 2-Oxobutanoate. L-Threonine <=> 2-Oxobutanoate + Ammonia (R00996, EC 4.3.1.19). Catalysed by threonine dehydratase: CPHO_04410.
- Fe-coproporphyrin III <=> Coproporphyrin III. Fe-coproporphyrin III + 2 H+ <=> Coproporphyrin III + Fe2+ (R11329, EC 4.99.1.9). Catalysed by protoporphyrin/coproporphyrin ferrochelatase: CPHO_05965.
- Aminofructose 6-phosphate <=> Iminoerythrose 4-phosphate. Aminofructose 6-phosphate + D-Ribose 5-phosphate <=> Iminoerythrose 4-phosphate + Sedoheptulose 7-phosphate (R06590, EC 2.2.1.1). Catalysed by transketolase: CPHO_05850.
- AMP <=> ADP. ATP + AMP <=> 2 ADP (R00127, EC 2.7.4.3). Catalysed by adenylate kinase: CPHO_10325.
- IMP <=> 1-(5'-Phosphoribosyl)-5-formamido-4-imidazolecarboxamide. IMP + H2O <=> 1-(5'-Phosphoribosyl)-5-formamido-4-imidazolecarboxamide (R01127, EC 3.5.4.10). Catalysed by phosphoribosylaminoimidazolecarboxamide formyltransferase / IMP cyclohydrolase: purH (CPHO_08855).
- IMP <=> Xanthosine 5'-phosphate. IMP + NAD+ + H2O <=> Xanthosine 5'-phosphate + NADH + H+ (R01130, EC 1.1.1.205). Catalysed by IMP dehydrogenase: CPHO_10100, CPHO_10105.
- Xanthosine 5'-phosphate <=> Xanthine. Xanthosine 5'-phosphate + Diphosphate <=> Xanthine + 5-Phospho-alpha-D-ribose 1-diphosphate (R02142, EC 2.4.2.8). Catalysed by hypoxanthine phosphoribosyltransferase: CPHO_10725.
- Xanthosine 5'-phosphate <=> Xanthosine. Xanthosine 5'-phosphate + H2O <=> Xanthosine + Orthophosphate (R02719, EC 3.1.3.5). Catalysed by 5'-nucleotidase: CPHO_05480.
- Xanthosine <=> Xanthine. Xanthosine + H2O <=> Xanthine + D-Ribose (R02143, EC 3.2.2.1). Catalysed by purine nucleosidase: CPHO_05930.
- Xanthosine <=> Xanthine. Xanthosine + Orthophosphate <=> Xanthine + alpha-D-Ribose 1-phosphate (R02297, EC 2.4.2.1). Catalysed by purine-nucleoside phosphorylase: CPHO_01980.
- L-Asparagine <=> L-Aspartate. L-Asparagine + H2O <=> L-Aspartate + Ammonia (R00485, EC 3.5.1.1). Catalysed by L-asparaginase: CPHO_04360.
- L-Asparagine <=> L-Aspartate. ATP + L-Aspartate + L-Glutamine + H2O <=> AMP + Diphosphate + L-Asparagine + L-Glutamate (R00578, EC 6.3.5.4). Catalysed by asparagine synthase (glutamine-hydrolysing): CPHO_04080.
- (S)-Lactate <=> Pyruvate. (S)-Lactate + NAD+ <=> Pyruvate + NADH + H+ (R00703, EC 1.1.1.27). Catalysed by L-lactate dehydrogenase: ldh (CPHO_10905).
- Ethanol <=> Acetaldehyde. Ethanol + NAD+ <=> Acetaldehyde + NADH + H+ (R00754, EC 1.1.1.1). Catalysed by alcohol dehydrogenase, propanol-preferring: CPHO_08205.
- 5-Phosphoribosylamine <=> 5-Phospho-alpha-D-ribose 1-diphosphate. 5-Phosphoribosylamine + Diphosphate + L-Glutamate <=> L-Glutamine + 5-Phospho-alpha-D-ribose 1-diphosphate + H2O (R01072, EC 2.4.2.14). Catalysed by amidophosphoribosyltransferase: CPHO_02460.
- L-Leucine <=> 4-Methyl-2-oxopentanoate. L-Leucine + 2-Oxoglutarate <=> 4-Methyl-2-oxopentanoate + L-Glutamate (R01090, EC 2.6.1.42). Catalysed by branched-chain amino acid aminotransferase: CPHO_04060.
- alpha-D-Glucose <=> beta-D-Glucose (R01602, EC 5.1.3.3). Catalysed by aldose 1-epimerase: CPHO_11565.
- beta-D-Glucose <=> beta-D-Glucose 6-phosphate. ATP + beta-D-Glucose <=> ADP + beta-D-Glucose 6-phosphate (R01600, EC 2.7.1.2). Catalysed by glucokinase: CPHO_04130, CPHO_04325.
- beta-D-Glucose <=> beta-D-Glucose 6-phosphate. Polyphosphate + beta-D-Glucose <=> Polyphosphate + beta-D-Glucose 6-phosphate (R02187, EC 2.7.1.63). Catalysed by polyphosphate glucokinase: CPHO_05265.
- Apo-[acyl-carrier protein] <=> Acyl-carrier protein. CoA + Apo-[acyl-carrier protein] <=> Adenosine 3',5'-bisphosphate + Acyl-carrier protein (R01625, EC 2.7.8.7). Catalysed by holo-[acyl-carrier protein] synthase: CPHO_02970; enterobactin synthetase component D / holo-[acyl-carrier protein] synthase: CPHO_04935.
- alpha-D-Glucose <=> alpha-D-Glucose 6-phosphate. ATP + alpha-D-Glucose <=> ADP + alpha-D-Glucose 6-phosphate (R01786, EC 2.7.1.2). Catalysed by glucokinase: CPHO_04130, CPHO_04325.
- alpha-D-Glucose <=> alpha-D-Glucose 6-phosphate. Polyphosphate + alpha-D-Glucose <=> Polyphosphate + alpha-D-Glucose 6-phosphate (R02189, EC 2.7.1.63). Catalysed by polyphosphate glucokinase: CPHO_05265.
- N-Acetylornithine <=> N-Acetyl-L-glutamate 5-semialdehyde. N-Acetylornithine + 2-Oxoglutarate <=> N-Acetyl-L-glutamate 5-semialdehyde + L-Glutamate (R02283, EC 2.6.1.11). Catalysed by acetylornithine/N-succinyldiaminopimelate aminotransferase: argD (CPHO_06425).
- (S)-3-Hydroxybutanoyl-CoA <=> Crotonoyl-CoA. (S)-3-Hydroxybutanoyl-CoA <=> Crotonoyl-CoA + H2O (R03026, EC 4.2.1.150, 4.2.1.17). Catalysed by enoyl-CoA hydratase: CPHO_06845; short-chain-enoyl-CoA hydratase: CPHO_12245.
- 5-Phosphoribosylamine <=> 5'-Phosphoribosylglycinamide. ATP + 5-Phosphoribosylamine + Glycine <=> ADP + Orthophosphate + 5'-Phosphoribosylglycinamide (R04144, EC 6.3.4.13). Catalysed by phosphoribosylamine---glycine ligase: CPHO_02340.
- 5'-Phosphoribosylglycinamide <=> 5'-Phosphoribosyl-N-formylglycinamide. 10-Formyltetrahydrofolate + 5'-Phosphoribosylglycinamide <=> Tetrahydrofolate + 5'-Phosphoribosyl-N-formylglycinamide (R04325, EC 2.1.2.2). Catalysed by phosphoribosylglycinamide formyltransferase 1: CPHO_08860.
- 5'-Phosphoribosyl-N-formylglycinamide <=> 2-(Formamido)-N1-(5'-phosphoribosyl)acetamidine. ATP + 5'-Phosphoribosyl-N-formylglycinamide + L-Glutamine + H2O <=> ADP + Orthophosphate + 2-(Formamido)-N1-(5'-phosphoribosyl)acetamidine + L-Glutamate (R04463, EC 6.3.5.3). Catalysed by phosphoribosylformylglycinamidine synthase subunit PurS: CPHO_02425; phosphoribosylformylglycinamidine synthase subunit PurQ / glutaminase: CPHO_02430; phosphoribosylformylglycinamidine synthase subunit PurL: CPHO_02435.
- 2-(Formamido)-N1-(5'-phosphoribosyl)acetamidine <=> Aminoimidazole ribotide. ATP + 2-(Formamido)-N1-(5'-phosphoribosyl)acetamidine <=> ADP + Orthophosphate + Aminoimidazole ribotide (R04208, EC 6.3.3.1). Catalysed by phosphoribosylformylglycinamidine cyclo-ligase: CPHO_02465.
- Aminoimidazole ribotide <=> 5-Carboxyamino-1-(5-phospho-D-ribosyl)imidazole. ATP + Aminoimidazole ribotide + HCO3- <=> ADP + Orthophosphate + 5-Carboxyamino-1-(5-phospho-D-ribosyl)imidazole (R07404, EC 6.3.4.18). Catalysed by 5-(carboxyamino)imidazole ribonucleotide synthase: CPHO_09725.
- 5-Carboxyamino-1-(5-phospho-D-ribosyl)imidazole <=> 1-(5-Phospho-D-ribosyl)-5-amino-4-imidazolecarboxylate (R07405, EC 5.4.99.18). Catalysed by 5-(carboxyamino)imidazole ribonucleotide mutase: CPHO_09720.
- 1-(5-Phospho-D-ribosyl)-5-amino-4-imidazolecarboxylate <=> 1-(5'-Phosphoribosyl)-5-amino-4-(N-succinocarboxamide)-imidazole. ATP + 1-(5-Phospho-D-ribosyl)-5-amino-4-imidazolecarboxylate + L-Aspartate <=> ADP + Orthophosphate + 1-(5'-Phosphoribosyl)-5-amino-4-(N-succinocarboxamide)-imidazole (R04591, EC 6.3.2.6). Catalysed by phosphoribosylaminoimidazole-succinocarboxamide synthase: CPHO_02360.
- 1-(5'-Phosphoribosyl)-5-amino-4-(N-succinocarboxamide)-imidazole <=> 1-(5'-Phosphoribosyl)-5-amino-4-imidazolecarboxamide. 1-(5'-Phosphoribosyl)-5-amino-4-(N-succinocarboxamide)-imidazole <=> Fumarate + 1-(5'-Phosphoribosyl)-5-amino-4-imidazolecarboxamide (R04559, EC 4.3.2.2). Catalysed by adenylosuccinate lyase: CPHO_02350.
- 1-(5'-Phosphoribosyl)-5-amino-4-imidazolecarboxamide <=> 1-(5'-Phosphoribosyl)-5-formamido-4-imidazolecarboxamide. 10-Formyltetrahydrofolate + 1-(5'-Phosphoribosyl)-5-amino-4-imidazolecarboxamide <=> Tetrahydrofolate + 1-(5'-Phosphoribosyl)-5-formamido-4-imidazolecarboxamide (R04560, EC 2.1.2.3). Catalysed by phosphoribosylaminoimidazolecarboxamide formyltransferase / IMP cyclohydrolase: purH.
- 5'-Phosphoribosylglycinamide <=> 5'-Phosphoribosyl-N-formylglycinamide. Formate + ATP + 5'-Phosphoribosylglycinamide <=> ADP + Orthophosphate + 5'-Phosphoribosyl-N-formylglycinamide (R06974, EC 6.3.1.21). Catalysed by phosphoribosylglycinamide formyltransferase 2: CPHO_10925.
- (2S,3S)-3-Hydroxy-2-methylbutanoyl-CoA <=> 2-Methylbut-2-enoyl-CoA. (2S,3S)-3-Hydroxy-2-methylbutanoyl-CoA <=> 2-Methylbut-2-enoyl-CoA + H2O (R04204, EC 4.2.1.17). Catalysed by enoyl-CoA hydratase: CPHO_06845.
- 2-Octaprenyl-6-methoxy-1,4-benzoquinone <=> 2-Octaprenyl-3-methyl-6-methoxy-1,4-benzoquinone. 2-Octaprenyl-6-methoxy-1,4-benzoquinone + S-Adenosyl-L-methionine <=> 2-Octaprenyl-3-methyl-6-methoxy-1,4-benzoquinone + S-Adenosyl-L-homocysteine (R04990). Catalysed by demethylmenaquinone methyltransferase / 2-methoxy-6-polyprenyl-1,4-benzoquinol methylase: CPHO_01815.
- Very-long-chain acyl-CoA <=> Very-long-chain alpha-carboxyacyl-CoA. ATP + Very-long-chain acyl-CoA + HCO3- <=> ADP + Orthophosphate + Very-long-chain alpha-carboxyacyl-CoA (R13256, EC 6.4.1.-). Catalysed by acetyl-CoA/propionyl-CoA/long-chain acyl-CoA carboxylase, biotin carboxylase, biotin carboxyl carrier protein: CPHO_09795; long-chain acyl-CoA carboxylase carboxyl transferase subunit: CPHO_11405; propionyl-CoA/long-chain acyl-CoA carboxylase carboxyl transferase subunit: CPHO_09760, CPHO_09765; acyl-CoA carboxylase epsilon subunit: CPHO_09770.
- Meromycolic acid <=> Meromycoloyl-[acp Pks13]. ATP + Meromycolic acid + Acyl-carrier protein <=> AMP + Diphosphate + Meromycoloyl-[acp Pks13] (R13274, EC 6.2.1.-). Catalysed by fatty acyl-AMP ligase FadD32: CPHO_11430.
- Trehalose mycolic-beta-ketoester <=> Trehalose monomycolate. Trehalose monomycolate + NADP+ <=> Trehalose mycolic-beta-ketoester + NADPH + H+ (R13276). Catalysed by mycolic acid reductase: CPHO_03060.
- Trehalose monomycolate <=> Trehalose dimycolate + alpha,alpha-Trehalose. 2 Trehalose monomycolate <=> alpha,alpha-Trehalose + Trehalose dimycolate (R13277, EC 2.3.1.122). Catalysed by diacylglycerol O-acyltransferase / trehalose O-mycolyltransferase / mycolyltransferase Ag85: CPHO_01295, CPHO_02440, CPHO_03395, CPHO_11460.
- Links Sinigrin and Sinigrin-6-phosphate. Sinigrin + Protein N(pi)-phospho-L-histidine <=> Sinigrin-6-phosphate + Protein histidine (R13791, EC 2.7.1.-). Catalysed by beta-glucoside PTS system EIICBA component: CPHO_06535.
- UDP-glucose <=> D-Glucose 1-phosphate. UTP + D-Glucose 1-phosphate <=> Diphosphate + UDP-glucose (R00289, EC 2.7.7.9). Catalysed by UTP--glucose-1-phosphate uridylyltransferase: CPHO_08765.
- Sucrose <=> D-Fructose. Sucrose + H2O <=> D-Fructose + D-Glucose (R00801, EC 3.2.1.26). Catalysed by beta-fructofuranosidase: CPHO_07840.
- UDP-glucose <=> alpha,alpha'-Trehalose 6-phosphate. UDP-glucose + alpha-D-Glucose 6-phosphate <=> UDP + alpha,alpha'-Trehalose 6-phosphate (R02737, EC 2.4.1.15). Catalysed by trehalose 6-phosphate synthase: CPHO_02245.
- alpha,alpha'-Trehalose 6-phosphate <=> alpha,alpha-Trehalose. alpha,alpha'-Trehalose 6-phosphate + H2O <=> alpha,alpha-Trehalose + Orthophosphate (R02778, EC 3.1.3.12). Catalysed by trehalose 6-phosphate phosphatase: CPHO_02235.
- Prephytoene diphosphate <=> all-trans-Phytoene + Diphosphate (R07270, EC 2.5.1.32). Catalysed by 15-cis-phytoene synthase: CPHO_02270.
- Enzyme N6-(dihydrolipoyl)lysine + NAD+ <=> Enzyme N6-(lipoyl)lysine + NADH + H+ (R07618, EC 1.8.1.4). Catalysed by dihydrolipoyl dehydrogenase: CPHO_01305.

[Other genes on the map]
- CPHO_11410: polyketide synthase [K12437]

[Modules complete in this genome]
- Valine/isoleucine biosynthesis, pyruvate => valine / 2-oxobutanoate => isoleucine (M00019)
- Cysteine biosynthesis, serine => cysteine (M00021)
- Tryptophan biosynthesis, chorismate => tryptophan (M00023)
- C10-C20 isoprenoid biosynthesis, bacteria (M00364)
- C10-C20 isoprenoid biosynthesis, archaea (M00365)
- Histidine biosynthesis, PRPP => histidine (M00026)
- Threonine biosynthesis, aspartate => homoserine => threonine (M00018)
- C5 isoprenoid biosynthesis, non-mevalonate pathway (M00096)
- Leucine biosynthesis, 2-oxoisovalerate => 2-oxoisocaproate (M00432)
- dTDP-L-Rha biosynthesis, Glc-1P => dTDP-L-Rha (M00793)
